One subsystem of AGORA2 Lactobacillus iners LEAF 3008A a, a genome-scale metabolic model of Lactobacillus iners LEAF 3008A a, version 2.01: 10 reactions and 11 genes.
Reactions are grouped by the subsystem they have in other AGORA2 strains.

- H2O + Lactose 6-phosphate <-> 6-Phospho-D-galactose + D-glucose in the cytoplasm. 6-phospho-beta-galactosidase (EC 3.2.1.85), no gene assigned.
- H2O + Lactose 6-phosphate <-> 6-Phospho-D-galactose + beta D-glucose in the cytoplasm. 6-phospho-beta-galactosidase (EC 3.2.1.85), encoded by WP_006736397.1 or HMPREF9219_RS01060.
- 6-Phospho-D-galactose <-> D-Tagatose 6-phosphate in the cytoplasm. galactose-6-phosphate isomerase (EC 5.3.1.26), encoded by HMPREF9219_RS01045 or HMPREF9219_RS01040.
- 2-Dehydro-3-deoxy-D-galactonate 6-phosphate <-> Glyceraldehyde 3-phosphate + Pyruvate in the cytoplasm. 2-dehydro-3-deoxy-6-phosphogalactonate aldolase (EC 4.1.2.21), encoded by WP_006736673.1 or HMPREF9219_RS06140.
- D-Tagatose 1,6-biphosphate <-> Dihydroxyacetone phosphate + Glyceraldehyde 3-phosphate in the cytoplasm. Tagatose-bisphosphate aldolase (EC 4.1.2.40), encoded by HMPREF9219_RS01055.
- ATP + D-Galactose -> ADP + D-galactopyranose 1-phosphate + H+ in the cytoplasm. Galactokinase (EC 2.7.1.6), no gene assigned.
- D-galactopyranose 1-phosphate + UDPglucose <-> D-Glucose 1-phosphate + UDP-D-galactose(2-) in the cytoplasm. UDPglucose-Hexose-1-Phosphate Uridylyltransferase (EC 2.7.7.12), no gene assigned.
- D-Glucose 1-phosphate + H+ + UTP <-> Diphosphate + UDPglucose in the cytoplasm. UTP-Glucose-1-Phosphate Uridylyltransferase (EC 2.7.7.9), encoded by HMPREF9219_RS05230 or WP_006731616.1.
- UDPglucose <-> UDP-D-galactose(2-) in the cytoplasm. UDPglucose 4-Epimerase (EC 5.1.3.2), encoded by HMPREF9219_RS03380.
- 1,4-Lactone + H2O <-> 4-Hydroxyacid + H+ in the cytoplasm. 1,4-Lactone hydroxyacylhydrolase, encoded by pth [WP_006729511.1].

Genes: WP_006736397.1, HMPREF9219_RS01060, WP_006736673.1, HMPREF9219_RS06140, HMPREF9219_RS01045, HMPREF9219_RS01040, HMPREF9219_RS05230, WP_006731616.1, pth, HMPREF9219_RS01055, HMPREF9219_RS03380

Subsystem: Galactose metabolism